# Fructose and mannose metabolism - Staphylococcus aureus M1 (MRSA)
KEGG pathway saum00051
Organism: Staphylococcus aureus M1 (MRSA) (Prokaryotes > Bacteria > Bacilli > Staphylococcus)
Projected from a reference pathway through KEGG orthologs, so not all of it need apply to this organism.
Class: Metabolism > Carbohydrate metabolism

[Reactions]
* D-Fructose 6-phosphate <=> D-Mannose 6-phosphate. D-Mannose 6-phosphate <=> D-Fructose 6-phosphate (R00772, EC 5.3.1.8). Catalysed by mannose-6-phosphate isomerase: BN843_21800, BN843_26800.
* D-Fructose => D-Fructose 6-phosphate. ATP + D-Fructose <=> ADP + D-Fructose 6-phosphate (R00760, EC 2.7.1.4). Catalysed by fructokinase: BN843_20730.
* D-Fructose 6-phosphate => D-Fructose 1,6-bisphosphate. ATP + D-Fructose 6-phosphate <=> ADP + D-Fructose 1,6-bisphosphate (R00756, EC 2.7.1.11). Catalysed by 6-phosphofructokinase 1: BN843_17020.
* D-Fructose 1,6-bisphosphate => D-Fructose 6-phosphate. D-Fructose 1,6-bisphosphate + H2O <=> D-Fructose 6-phosphate + Orthophosphate (R00762, EC 3.1.3.11). Catalysed by fructose-1,6-bisphosphatase III: BN843_25520.
* D-Fructose 1,6-bisphosphate <=> D-Glyceraldehyde 3-phosphate. D-Fructose 1,6-bisphosphate <=> Glycerone phosphate + D-Glyceraldehyde 3-phosphate (R01068, EC 4.1.2.13). Catalysed by fructose-bisphosphate aldolase, class I: BN843_26420; fructose-bisphosphate aldolase, class II: BN843_21620.
* D-Glyceraldehyde 3-phosphate <=> Glycerone phosphate (R01015, EC 5.3.1.1). Catalysed by triosephosphate isomerase (TIM): BN843_7750.
* D-Fructose 1-phosphate <=> Glycerone phosphate + D-Glyceraldehyde (R02568, EC 4.1.2.13). Catalysed by fructose-bisphosphate aldolase, class I: BN843_26420; fructose-bisphosphate aldolase, class II: BN843_21620.
* D-Fructose 1-phosphate => D-Fructose 1,6-bisphosphate. ATP + D-Fructose 1-phosphate <=> ADP + D-Fructose 1,6-bisphosphate (R13203, EC 2.7.1.56). Catalysed by 1-phosphofructokinase: BN843_7000.
* D-Fructose => D-Fructose 1-phosphate. Protein N(pi)-phospho-L-histidine + D-Fructose <=> Protein histidine + D-Fructose 1-phosphate (R03232, EC 2.7.1.202). Catalysed by fructose PTS system EIIBC or EIIC component: BN843_7010.
* D-Mannose => D-Mannose 6-phosphate. Protein N(pi)-phospho-L-histidine + D-Mannose <=> Protein histidine + D-Mannose 6-phosphate (R02630, EC 2.7.1.191). Catalysed by mannose PTS system EIIBCA component: BN843_26790.
* D-Sorbitol <=> D-Fructose. D-Sorbitol + NAD+ <=> D-Fructose + NADH + H+ (R00875, EC 1.1.1.14). Catalysed by L-iditol 2-dehydrogenase: BN843_2470, BN843_2490.
* D-Mannitol 1-phosphate <=> D-Fructose 6-phosphate. D-Mannitol 1-phosphate + NAD+ <=> D-Fructose 6-phosphate + NADH + H+ (R00758, EC 1.1.1.17). Catalysed by mannitol-1-phosphate 5-dehydrogenase: BN843_21930.
* Mannitol => D-Mannitol 1-phosphate. Protein N(pi)-phospho-L-histidine + Mannitol <=> Protein histidine + D-Mannitol 1-phosphate (R02704, EC 2.7.1.197). Catalysed by mannitol PTS system EIIA component: BN843_21920; mannitol PTS system EIICBA or EIICB component: BN843_21900.
